One subsystem of iGEL601 (margu2/iGEL604-GEM), a genome-scale metabolic model of an organism or community that the file does not name: 41 reactions and 23 genes.
The model file names no subsystems; reactions are grouped by the subsystem or pathway that their identifiers have in BiGG, VMH, KEGG or MetaCyc, so a group may be only a fragment of its pathway.

1. acetyl-CoA:carbon-dioxide ligase (ADP-forming)
   ATP + Acetyl-CoA + HCO3- -> ADP + Orthophosphate + H+ + Malonyl-CoA
   Genes: IB49_18360 or IB49_03790 or IB49_05590 or IB49_05595 or IB49_03530 or IB49_03795 or IB49_18365

2. Malonyl-CoA:[acyl-carrier-protein] S-malonyltransferase
   Malonyl-CoA + Acyl-carrier protein <-> CoA + Malonyl-[acyl-carrier protein]
   Genes: IB49_16175

3. Acyl-[acyl-carrier-protein]:malonyl-[acyl-carrier-protein] C-acyltransferase (decarboxylating)
   H+ + Malonyl-[acyl-carrier protein] + Acetyl-[acyl-carrier protein] <-> CO2 + Acyl-carrier protein + Acetoacetyl-[acp]
   Genes: IB49_14345

4. dodecanoyl-[acyl-carrier-protein]:malonyl-[acyl-carrier-protein] C-acyltransferase (decarboxylating)
   H+ + Malonyl-[acyl-carrier protein] + Dodecanoyl-[acyl-carrier protein] <-> CO2 + Acyl-carrier protein + 3-Oxotetradecanoyl-[acp]
   Genes: IB49_14345

5. butyryl-[acyl-carrier protein]:malonyl-[acyl-carrier-protein] C-acyltransferase (decarboxylating)
   H+ + Malonyl-[acyl-carrier protein] + Butyryl-[acp] <-> CO2 + Acyl-carrier protein + 3-Oxohexanoyl-[acp]
   Genes: IB49_14345

6. hexanoyl-[acyl-carrier protein]:malonyl-[acyl-carrier-protein] C-acyltransferase (decarboxylating)
   H+ + Malonyl-[acyl-carrier protein] + Hexanoyl-[acp] <-> CO2 + Acyl-carrier protein + 3-Oxooctanoyl-[acp]
   Genes: IB49_14345

7. Octanoyl-[acyl-carrier protein]:malonyl-[acyl-carrier-protein] C-acyltransferase (decarboxylating)
   H+ + Malonyl-[acyl-carrier protein] + Octanoyl-[acp] <-> CO2 + Acyl-carrier protein + 3-Oxodecanoyl-[acp]
   Genes: IB49_14345

8. Decanoyl-[acyl-carrier protein]:malonyl-[acyl-carrier-protein] C-acyltransferase (decarboxylating)
   H+ + Malonyl-[acyl-carrier protein] + Decanoyl-[acp] <-> CO2 + Acyl-carrier protein + 3-Oxododecanoyl-[acp]
   Genes: IB49_14345

9. Tetradecanoyl-[acyl-carrier protein]:malonyl-[acyl-carrier-protein] C-acyltransferase (decarboxylating)
   H+ + Malonyl-[acyl-carrier protein] + Tetradecanoyl-[acp] <-> CO2 + Acyl-carrier protein + 3-Oxohexadecanoyl-[acp]
   Genes: IB49_14345

10. (3R)-3-hydroxypalmitoyl-[acyl-carrier-protein]:NADP+ oxidoreductase
   NADP+ + (3R)-3-Hydroxypalmitoyl-[acyl-carrier protein] <-> NADPH + H+ + 3-Oxohexadecanoyl-[acp]
   Genes: IB49_16180 or IB49_05650 or IB49_05745

11. (3R)-3-hydroxydodecanoyl-[acyl-carrier-protein]:NADP+ oxidoreductase
   NADP+ + (R)-3-Hydroxydodecanoyl-[acp] <-> NADPH + H+ + 3-Oxododecanoyl-[acp]
   Genes: IB49_16180 or IB49_05650 or IB49_05745

12. (3R)-3-hydroxydecanoyl-[acyl-carrier-protein]:NADP+ oxidoreductase
   NADP+ + (3R)-3-Hydroxydecanoyl-[acyl-carrier protein] <-> NADPH + H+ + 3-Oxodecanoyl-[acp]
   Genes: IB49_16180 or IB49_05650 or IB49_05745

13. (3R)-3-hydroxyoctanoyl-[acyl-carrier-protein]:NADP+ oxidoreductase
   NADP+ + (3R)-3-Hydroxyoctanoyl-[acyl-carrier protein] <-> NADPH + H+ + 3-Oxooctanoyl-[acp]
   Genes: IB49_16180 or IB49_05650 or IB49_05745

14. (3R)-3-hydroxyhexanoyl-[acyl-carrier-protein]:NADP+ oxidoreductase
   NADP+ + (R)-3-Hydroxyhexanoyl-[acp] <-> NADPH + H+ + 3-Oxohexanoyl-[acp]
   Genes: IB49_16180 or IB49_05650 or IB49_05745

15. (3R)-3-hydroxytetradecanoyl-[acyl-carrier-protein]:NADP+ oxidoreductase
   NADP+ + (3R)-3-Hydroxytetradecanoyl-[acyl-carrier protein] <-> NADPH + 2 H+ + 3-Oxotetradecanoyl-[acp]
   Genes: IB49_16180 or IB49_05650 or IB49_05745

16. (3R)-3-hydroxybutanoyl-[acyl-carrier protein]:NADP+ oxidoreductase
   NADP+ + (3R)-3-Hydroxybutanoyl-[acyl-carrier protein] <-> NADPH + 2 H+ + Acetoacetyl-[acp]
   Genes: IB49_16180 or IB49_05650 or IB49_05745

17. acetyl-CoA:malonyl-[acyl-carrier protein] C-acetyltransferase (decarboxylating)
   Acetyl-CoA + H+ + Malonyl-[acyl-carrier protein] <-> CoA + CO2 + Acetoacetyl-[acp]
   Genes: IB49_14340

18. 3oxoacyl-acp synthase (c18:0)
   H+ + Malonyl-[acyl-carrier protein] + Hexadecanoyl-[acp] -> CO2 + Acyl-carrier protein + 3-Oxostearoyl-[acp]
   Genes: IB49_14345

19. 3oxoacyl-acp reductase (c18:0)
   NADPH + H+ + 3-Oxostearoyl-[acp] <-> NADP+ + (R)-3-Hydroxyoctadecanoyl-[acp]
   Genes: IB49_16180 or IB49_05650 or IB49_05745

20. 3hydroxyacyl-acp dehydratase (c18:0)
   (R)-3-Hydroxyoctadecanoyl-[acp] <-> H2O + (2E)-Octadecenoyl-[acp]
   Genes: IB49_09195

21. octadecanoyl-[acp]:NAD+ trans-2-oxidoreductase
   NADH + H+ + (2E)-Octadecenoyl-[acp] <-> NAD+ + Octadecanoyl-[acyl-carrier protein]
   Genes: IB49_14495 or IB49_01360

22. fatty-acyl-ACP hydrolase
   H2O + Octadecanoyl-[acyl-carrier protein] -> Acyl-carrier protein + C01530
   Genes: IB49_00680 or IB49_01350 or IB49_18150

23. (3R)-3-hydroxybutanoyl-[acyl-carrier-protein] hydro-lyase
   (3R)-3-Hydroxybutanoyl-[acyl-carrier protein] <-> H2O + But-2-enoyl-[acyl-carrier protein]
   Genes: IB49_09195

24. butyryl-[acp]:NADP+ trans-2-oxidoreductase
   NADP+ + Butyryl-[acp] <-> NADPH + But-2-enoyl-[acyl-carrier protein]
   Genes: IB49_12935 or IB49_14495

25. (3R)-3-hydroxydecanoyl-[acyl-carrier-protein] hydro-lyase
   (3R)-3-Hydroxydecanoyl-[acyl-carrier protein] <-> H2O + trans-Dec-2-enoyl-[acp]
   Genes: IB49_09195

26. decanoyl-[acp]:NADP+ trans-2-oxidoreductase
   NADP+ + Decanoyl-[acp] <-> NADPH + H+ + trans-Dec-2-enoyl-[acp]
   Genes: IB49_12935 or IB49_14495

27. decenoyl-[acyl-carrier-protein] Delta2-trans-Delta3-cis-isomerase
   trans-Dec-2-enoyl-[acp] <-> cis-Dec-3-enoyl-[acp]
   Genes: IB49_01445

28. (3R)-3-hydroxyoctanoyl-[acyl-carrier-protein] hydro-lyase
   (3R)-3-Hydroxyoctanoyl-[acyl-carrier protein] <-> H2O + trans-Oct-2-enoyl-[acp]
   Genes: IB49_09195

29. octanoyl-[acp]:NADP+ trans-2-oxidoreductase
   NADP+ + Octanoyl-[acp] <-> NADPH + H+ + trans-Oct-2-enoyl-[acp]
   Genes: IB49_12935 or IB49_14495

30. (3R)-3-hydroxypalmitoyl-[acyl-carrier-protein] hydro-lyase
   (3R)-3-Hydroxypalmitoyl-[acyl-carrier protein] <-> H2O + trans-Hexadec-2-enoyl-[acp]
   Genes: IB49_09195

31. hexadecanoyl-[acp]:NADP+ trans-2-oxidoreductase
   NADP+ + Hexadecanoyl-[acp] <-> NADPH + H+ + trans-Hexadec-2-enoyl-[acp]
   Genes: IB49_12935 or IB49_14495

32. (3R)-3-hydroxytetradecanoyl-[acyl-carrier-protein] hydro-lyase
   (3R)-3-Hydroxytetradecanoyl-[acyl-carrier protein] <-> H2O + H+ + trans-Tetradec-2-enoyl-[acp]
   Genes: IB49_09195

33. tetradecanoyl-[acp]:NADP+ trans-2-oxidoreductase
   NADP+ + Tetradecanoyl-[acp] <-> NADPH + H+ + trans-Tetradec-2-enoyl-[acp]
   Genes: IB49_12935 or IB49_14495

34. dodecanoyl-[acp]:NADP+ trans-2-oxidoreductase
   NADP+ + Dodecanoyl-[acyl-carrier protein] <-> NADPH + H+ + trans-Dodec-2-enoyl-[acp]
   Genes: IB49_12935 or IB49_14495

35. (3R)-3-hydroxydodecanoyl-[acyl-carrier-protein] hydro-lyase
   (R)-3-Hydroxydodecanoyl-[acp] <-> H2O + trans-Dodec-2-enoyl-[acp]
   Genes: IB49_09195

36. (3R)-3-hydroxybutanoyl-[acyl-carrier-protein] hydro-lyase
   (R)-3-Hydroxyhexanoyl-[acp] <-> H2O + trans-Hex-2-enoyl-[acp]
   Genes: IB49_09195

37. hexanoyl-[acp]:NADP+ trans-2-oxidoreductase
   NADP+ + Hexanoyl-[acp] <-> NADPH + H+ + trans-Hex-2-enoyl-[acp]
   Genes: IB49_12935 or IB49_14495

38. Dodecanoyl-[acyl-carrier-protein] hydrolase
   H2O + Dodecanoyl-[acyl-carrier protein] -> Acyl-carrier protein + C02679
   Genes: IB49_00680 or IB49_01350 or IB49_18150

39. fatty-acyl-ACP hydrolase
   H2O + Tetradecanoyl-[acp] -> Acyl-carrier protein + C06424
   Genes: IB49_00680 or IB49_01350 or IB49_18150

40. Oleoyl-[acyl-carrier-protein] hydrolase
   H2O + Hexadecanoyl-[acp] -> H+ + Acyl-carrier protein + Hexadecanoic acid
   Genes: IB49_00680 or IB49_01350 or IB49_18150

41. Palmitate:CoA ligase (AMP-forming)
   ATP + CoA + Hexadecanoic acid -> Diphosphate + AMP + Palmitoyl-CoA
   Genes: IB49_05325 or IB49_15425

Genes: IB49_18360, IB49_03790, IB49_05590, IB49_05595, IB49_03530, IB49_03795, IB49_18365, IB49_05325, IB49_15425, IB49_16175, IB49_14345, IB49_09195, IB49_12935, IB49_14495, IB49_16180, IB49_05650, IB49_05745, IB49_01445, IB49_01360, IB49_14340, IB49_00680, IB49_01350, IB49_18150

Subsystem: Fatty acid biosynthesis